AGORA2 Streptococcus agalactiae LMG 15085: Reactions with no subsystem
Organism: Streptococcus agalactiae LMG 15085
14 reactions and 17 genes.

1. ATP synthase (four protons for one ATP) (ATPS4), EC 3.6.3.14
   ADP [cytosol] + 4 proton [extracellular space] + hydrogenphosphate [cytosol] -> ATP [cytosol] + Water [cytosol] + 3 proton [cytosol]
   Genes: SAG0084_RS119150 and SAG0084_RS119130 and SAG0084_RS119145 and unknown gene and SAG0084_RS119135 and unknown genes and SAG0084_RS119140

2. cytochrome oxidase bd (ubiquinol-8: 2 protons) (CYTBD), EC 1.10.3.14
   2 proton [cytosol] + 0.5 O2 [cytosol] + Ubiquinol-8 [cytosol] -> Water [cytosol] + 2 proton [extracellular space] + Ubiquinone-8 [cytosol]
   Genes: 1154819.3.1377.peg or 1154819.3.1378.peg

3. flavin reductase (NAD) (FLVRx), EC 1.5.1.36, 1.5.1.41
   proton + Nicotinamide adenine dinucleotide - reduced + Riboflavin -> Nicotinamide adenine dinucleotide + Reduced riboflavin  (cytosol)
   Genes: SAG0084_RS117300

4. ferredoxin oxidoreductase (FRDOr), EC 1.18.1.2
   Reduced ferredoxin + Nicotinamide adenine dinucleotide phosphate <-> Oxidized ferredoxin + proton + Nicotinamide adenine dinucleotide phosphate - reduced  (cytosol)
   Genes: WP_001044158.1

5. hydrogenase (ubiquinone-8: 2 protons) (HYD1), EC 1.12.99.6
   Hydrogen [cytosol] + 2 proton [cytosol] + Ubiquinone-8 [cytosol] -> 2 proton [extracellular space] + Ubiquinol-8 [cytosol]
   Genes: unknown genes and (SAG0084_RS113365 or WP_000151500.1) and unknown genes

6. NADH dehydrogenase (ubiquinone-8 ) (NADH5), EC 1.6.5.3
   proton + Nicotinamide adenine dinucleotide - reduced + Ubiquinone-8 -> Nicotinamide adenine dinucleotide + Ubiquinol-8  (cytosol)
   Genes: QOR44_RS08480 [WP_000659003.1] or SAG0084_RS113370 or SAG0084_RS119650 or QOR44_RS02615 [WP_000367664.1]

7. NADH dehydrogenase (ubiquinone-8 & 3.5 protons) (NADH6), EC 1.6.5.3
   4.5 proton [cytosol] + Nicotinamide adenine dinucleotide - reduced [cytosol] + Ubiquinone-8 [cytosol] -> 3.5 proton [extracellular space] + Nicotinamide adenine dinucleotide [cytosol] + Ubiquinol-8 [cytosol]
   Genes: nox [WP_000036813.1]

8. NADH dehydrogenase (demethylmenaquinone-8 & 2.8 protons) (NADH8), EC 1.6.5.3
   2-Demethylmenaquinone 8 [cytosol] + 3.8 proton [cytosol] + Nicotinamide adenine dinucleotide - reduced [cytosol] -> 2-Demethylmenaquinol 8 [cytosol] + 2.8 proton [extracellular space] + Nicotinamide adenine dinucleotide [cytosol]
   Genes: nox [WP_000036813.1]

9. NADH dehydrogenase (demethylmenaquinone-8 & 0 protons) (NADH9), EC 1.6.5.3
   2-Demethylmenaquinone 8 + proton + Nicotinamide adenine dinucleotide - reduced -> 2-Demethylmenaquinol 8 + Nicotinamide adenine dinucleotide  (cytosol)
   Genes: SAG0084_RS113370 or QOR44_RS08480 [WP_000659003.1] or QOR44_RS02615 [WP_000367664.1] or SAG0084_RS119650

10. sn-glycerol 3-phosphate:quinone oxidoreductase (SNG3PQOR)
   Glycerol 3-phosphate + Chinone <-> Dihydroxyacetone phosphate + Hydroquinone  (cytosol)
   Genes: WP_000166107.1

11. cytochrome oxidase bd (menaquinol-8: 2 protons) (CYTBD2), EC 1.10.3.12
   2 proton [cytosol] + Menaquinol 8 [cytosol] + 0.5 O2 [cytosol] -> Water [cytosol] + 2 proton [extracellular space] + Menaquinone 8 [cytosol]
   Genes: 1154819.3.1377.peg or 1154819.3.1378.peg

12. NADH dehydrogenase (menaquinone-8 & 0 protons) (NADH10), EC 1.6.5.3
   proton + Menaquinone 8 + Nicotinamide adenine dinucleotide - reduced -> Menaquinol 8 + Nicotinamide adenine dinucleotide  (cytosol)
   Genes: SAG0084_RS113370 or QOR44_RS08480 [WP_000659003.1] or QOR44_RS02615 [WP_000367664.1] or SAG0084_RS119650

13. NADH dehydrogenase (menaquinone-8 & 2 protons) (NADH7), EC 1.6.5.3
   3 proton [cytosol] + Menaquinone 8 [cytosol] + Nicotinamide adenine dinucleotide - reduced [cytosol] -> 2 proton [extracellular space] + Menaquinol 8 [cytosol] + Nicotinamide adenine dinucleotide [cytosol]
   Genes: nox [WP_000036813.1]

14. bio1
   0.0079397 10-Formyltetrahydrofolate + 0.0079397 2-Demethylmenaquinone 8 + 0.0079397 5-Methyltetrahydrofolate + 0.0079397 acyl carrier protein + 0.0018061 Peptidoglycan polymer (n subunits) + 0.0079397 Adenosylcobalamin + 0.0018061 Anteisoheptadecanoyllipoteichoic acid (n=24), linked, unsubstituted + 0.0018061 Anteisoheptadecanoyllipoteichoic acid (n=24), linked, N-acetyl-D-glucosamine + 0.0018061 Anteisoheptadecanoyllipoteichoic acid (n=24), linked, D-alanine substituted + 0.0018061 Anteisoheptadecanoyllipoteichoic acid (n=24), linked, glucose substituted + 0.26756 L-alanine + 0.0079397 S-Adenosyl-L-methionine + 0.1934 L-arginine + 0.14833 L-asparagine + 0.14833 L-aspartate + 41.2914 ATP + 0.0079397 calcium(2+) + 0.0079397 Chloride + 0.0085871 cardiolipin (tetraoctadecanoyl, n-C18:0) + 0.0085871 cardiolipin (14-methyl-hexadecanoyl, anteiso-C17) + 0.0085871 cardiolipin (15-methyl-hexadecanoyl, iso-C17) + 0.0079397 Coenzyme A + 0.0079397 Co2+ + 0.026124 CTP + 0.0079397 Cu2+ + 0.056954 L-cysteine + 0.017417 dATP + 0.0094609 dCTP + 0.0094609 dGTP + DNA replication + 0.017417 dTTP + 0.0079397 Flavin adenine dinucleotide oxidized + 0.0079397 Fe2+ + 0.0079397 Fe3+ + 0.261 L-glutamine + 0.261 L-glutamate + 0.40933 Glycine + 0.0018061 glycerol teichoic acid (n=45), linked, unsubstituted + 0.0018061 glycerol teichoic acid (n=45), linked, D-ala substituted + 0.0018061 glycerol teichoic acid (n=45), linked, glucose substituted + 0.0079397 Reduced glutathione + 0.042403 GTP + 41.257 proton + 0.081948 L-histidine + 0.0018061 Isoheptadecanoyllipoteichoic acid (n=24), linked, unsubstituted + 0.0018061 Isoheptadecanoyllipoteichoic acid (n=24), linked, N-acetyl-D-glucosamine + 0.0018061 Isoheptadecanoyllipoteichoic acid (n=24), linked, D-alanine substituted + 0.0018061 Isoheptadecanoyllipoteichoic acid (n=24), linked, glucose substituted + 0.27043 L-isoleucine + 0.0079397 potassium + 0.34746 L-leucine + 0.3237 L-lysine + 0.1135 L-methionine + 0.0079397 magnesium + 0.0079397 Mn2+ + 0.0079397 Menaquinone 8 + 0.0079397 Nicotinamide adenine dinucleotide + 0.0079397 Nicotinamide adenine dinucleotide phosphate + 0.0085871 phosphatidylethanolamine (dioctadecanoyl, n-C18:0) + 0.0085871 Phosphatidylethanolamine (14-methyl-hexadecanoyl, anteiso-C17) + 0.0085871 Phosphatidylethanolamine (15-methyl-hexadecanoyl, iso-C17) + 0.0085871 Phosphatidylglycerol (dioctadecanoyl, n-C18:0) + 0.0085871 Phosphatidylglycerol (14-methyl-hexadecanoyl, anteiso-C17) + 0.0085871 Phosphatidylglycerol (15-methyl-hexadecanoyl, iso-C17) + 0.17619 L-phenylalanine + 0.0079397 Protoheme + 0.16103 L-proline + Protein biosynthesis + 0.0079397 Putrescine + 0.0079397 Pyridoxal 5-phosphate + 0.0079397 Ubiquinone-8 + 0.0079397 Riboflavin + RNA transcription + 0.21675 L-serine + 0.0079397 Siroheme + 0.0079397 sulfate + 0.0079397 Spermidine + 0.0018061 Stearoyllipoteichoic acid (n=24), linked, unsubstituted + 0.0018061 Stearoyllipoteichoic acid (n=24), linked, N-acetyl-D-glucosamine + 0.0018061 Stearoyllipoteichoic acid (n=24), linked, D-alanine substituted + 0.0018061 Stearoyllipoteichoic acid (n=24), linked, glucose substituted + 0.0018061 minor teichoic acid (acetylgalactosamine glucose phosphate, n=30) + 0.0079397 5,6,7,8-Tetrahydrofolate + 0.0079397 Thiamine diphosphate + 0.18684 L-threonine + 0.054496 L-tryptophan + 0.11104 L-tyrosine + 0.0018061 Undecaprenyl diphosphate + 0.028225 UTP + 0.30772 L-valine + 0.0079397 Zinc -> 0.0072242 Peptidoglycan polymer (n-1 subunits) + 41.257 ADP + 0.0079397 apoprotein + Produced biomass + 0.0079397 Cobinamide + 0.0079397 5,6-Dimethylbenzimidazole + 45.354 Water + 41.2491 hydrogenphosphate + 0.1849 Diphosphate  (cytosol)

Genes: SAG0084_RS119150, SAG0084_RS119130, SAG0084_RS119145, SAG0084_RS119135, SAG0084_RS119140, 1154819.3.1377.peg, 1154819.3.1378.peg, SAG0084_RS117300, WP_001044158.1, SAG0084_RS113365, WP_000151500.1, SAG0084_RS113370, QOR44_RS08480, QOR44_RS02615, SAG0084_RS119650, nox, WP_000166107.1